Cardiolipin Biosynthesis CL(14:0/i-14:0/i-15:0/a-21:0) (PW204887)

Organism: Homo sapiens
Category: Metabolic

Reactions among these elements:
1. Dihydroxyacetone phosphate + NADH => Glycerol 3-phosphate + NAD; catalysed by Glycerol-3-phosphate dehydrogenase [NAD(+)], cytoplasmic (GPD1)
2. Tetradecanoyl-CoA  + Glycerol 3-phosphate => Coenzyme A + LysoPA(14:0/0:0); catalysed by Glycerol-3-phosphate acyltransferase (GPAM), glycerol-3-phosphate acyltransferase

Proteins:
Glycerol-3-phosphate dehydrogenase [NAD(+)], cytoplasmic (GPD1, P21695); 1-Acyl-sn-glycerol-3-phosphate acyltransferase epsilon (AGPAT5, Q9NUQ2); Phosphatidate cytidylyltransferase 2 (CDS2, O95674); CDP-diacylglycerol--glycerol-3-phosphate 3-phosphatidyltransferase, mitochondrial (PGS1, Q32NB8); Phosphatidylglycerophosphatase and protein-tyrosine phosphatase 1 (PTPMT1, Q8WUK0); Cardiolipin synthase (CRLS1, Q9UJA2); Glycerol-3-phosphate acyltransferase

Genes in the diagram:
GPAM

Metabolites:
CDP-DG(i-15:0/a-21:0); Coenzyme A; Cytidine monophosphate; Cytidine triphosphate; Dihydroxyacetone phosphate; Glycerol 3-phosphate; Hydrogen Ion; Isotetradecanoyl-CoA; LysoPA(14:0/0:0); NAD; NADH; PG(16:0/16:0); Phosphate; Pyrophosphate; Tetradecanoyl-CoA ; Water

Summary:
Cardiolipin (CL) is an important component of the inner mitochondrial membrane where it constitutes about 20% of the total lipid composition. It is essential for the optimal function of numerous enzymes that are involved in mitochondrial energy metabolism (Wikipedia). Cardiolipin biosynthesis occurs mainly in the mitochondria, but there also exists an alternative synthesis route for CDP-diacylglycerol that takes place in the endoplasmic reticulum. This second route may supplement this pathway. All membrane-localized enzymes are coloured dark green in the image. First, dihydroxyacetone phosphate (or glycerone phosphate) from glycolysis is used by the cytosolic enzyme glycerol-3-phosphate dehydrogenase [NAD(+)] to synthesize sn-glycerol 3-phosphate. Second, the mitochondrial outer membrane enzyme glycerol-3-phosphate acyltransferase esterifies an acyl-group to the sn-1 position of sn-glycerol 3-phosphate to form 1-acyl-sn-glycerol 3-phosphate (lysophosphatidic acid or LPA). Third, the enzyme 1-acyl-sn-glycerol-3-phosphate acyltransferase converts LPA into phosphatidic acid (PA or 1,2-diacyl-sn-glycerol 3-phosphate) by esterifying an acyl-group to the sn-2 position of the glycerol backbone. PA is then transferred to the inner mitochondrial membrane to continue cardiolipin synthesis. Fourth, magnesium-dependent phosphatidate cytidylyltransferase catalyzes the conversion of PA into CDP-diacylglycerol. Fifth, CDP-diacylglycerol--glycerol-3-phosphate 3-phosphatidyltransferase synthesizes phosphatidylglycerophosphate (PGP). Sixth, phosphatidylglycerophosphatase and protein-tyrosine phosphatase dephosphorylates PGP to form phosphatidylglycerol (PG). Last, cardiolipin synthase catalyzes the synthesis of cardiolipin by transferring a phosphatidyl group from a second CDP-diacylglycerol to PG. It requires a divalent metal cation cofactor.

References:
PMID 16678169, PMID 21173190, PMID 22409430, PMID 16460752